Path2Models BMID000000142165: Propanoate metabolism
Organism: Chlamydia trachomatis IU888
3 reactions and 6 genes.
The model assigns no subsystems; reactions are grouped by the KEGG pathway of their KEGG reaction, so a group may be only a fragment of its pathway. Arrows are two-way because the pipeline did not curate directions.

1. Acetyl-CoA:carbon-dioxide ligase (ADP-forming), EC 6.4.1.2
   H(+) + malonyl-CoA(5-) + ADP + phosphate ⇌ acetyl-CoA(4-) + ATP + bicarbonate  (intracellular)
   Genes: BN442_1241 or BN442_1251 or BN442_2651 or BN442_2931

2. Succinate:CoA ligase (ADP-forming), EC 6.2.1.4, 6.2.1.5
   ADP + phosphate + succinyl-CoA(5-) ⇌ CoA + succinate(2-) + ATP  (intracellular)
   Genes: BN442_8341 or BN442_8351

3. Succinate:CoA ligase (GDP-forming), EC 6.2.1.4
   H(+) + CoA + succinate(2-) + GTP ⇌ GDP(2-) + phosphate + succinyl-CoA(5-)  (intracellular)
   Genes: BN442_8341 or BN442_8351

Genes: BN442_8341, BN442_8351, BN442_1241, BN442_1251, BN442_2651, BN442_2931